Chloroalkane and chloroalkene degradation in Pseudomonas aeruginosa
Subsystem of Pseudomonas_aeruginosa_F5677_SEED_model (liaochen1988/Source_code_for_Pseudomonas_Metabolomics_Paper), a genome-scale metabolic model of Pseudomonas aeruginosa. It holds 3 reactions and 6 genes.
The model file names no subsystems; reactions are grouped by the subsystem or pathway that their identifiers have in BiGG, VMH, KEGG or MetaCyc, so a group may be only a fragment of its pathway.

1. trans-3-Chloro-2-propene-1-ol:NAD+ oxidoreductase, EC 1.1.1.1
   NAD + trans-3-Chloro-2-propene-1-ol ⇌ NADH + H+ + 3-Chloroallyl aldehyde  (cytosol_0)
   Genes: fig|287.6612.peg.5895 or fig|287.6612.peg.3344 or fig|287.6612.peg.6173 or fig|287.6612.peg.4294

2. cis-3-Chloro-2-propene-1-ol:NAD+ oxidoreductase, EC 1.1.1.1
   NAD + cis-3-Chloro-2-propene-1-ol ⇌ NADH + H+ + cis-3-Chloroallyl aldehyde  (cytosol_0)
   Genes: fig|287.6612.peg.5895 or fig|287.6612.peg.3344 or fig|287.6612.peg.6173 or fig|287.6612.peg.4294

3. dichloromethane chloride lyase adding H2O chloride hydrolysing formaldehyde forming, EC 4.5.1.3
   H2O + Dichloromethane ⇌ Formaldehyde + 2 H+ + 2 Cl-  (cytosol_0)
   Genes: fig|287.6612.peg.5985 or fig|287.6612.peg.1368